Pathway: Nitrogen cycle - Microbacterium foliorum
KEGG pathway mfol01310
Organism: Microbacterium foliorum (Prokaryotes > Bacteria > Actinomycetota > Microbacterium)
Genes are placed on KEGG's reference pathway by orthology. The organism may not use every step.
Class: Pathway map

[Reactions]
  Nitrite => Ammonia. Ammonia + 3 NAD+ + 2 H2O <=> Nitrite + 3 NADH + 3 H+ (R00787, EC 1.7.1.15). Catalysed by nitrite reductase (NADH) large subunit: DXT68_08535, DXT68_08565; nitrite reductase (NADH) small subunit: nirD (DXT68_08560).
